One subsystem of Lactobacillus plantarum strain C410L1 (Tjmoutinho/Lactobacillus), a genome-scale metabolic model of Lactiplantibacillus plantarum: 7 reactions and 8 genes.
The model file names no subsystems; reactions are grouped by the subsystem or pathway that their identifiers have in BiGG, VMH, KEGG or MetaCyc, so a group may be only a fragment of its pathway.

1. D-sorbitol-6-phosphate:NAD 2-oxidoreductase, EC 1.1.1.140
   NAD + Sorbitol 6-phosphate <=> NADH + H+ + D-fructose-6-phosphate  (cytosol)
   Genes: 1590_._310_._peg_._2508 or 1590_._310_._peg_._2508

2. ATP:6-deoxy-L-galactose 1-phosphotransferase, EC 2.7.1.52
   ATP + L-Fucose <=> ADP + H+ + L-Fucose 1-phosphate  (cytosol)
   Genes: 1590_._310_._peg_._710

3. ATP:D-fructose 1-phosphotransferase, EC 2.7.1.3
   ATP + D-Fructose <=> ADP + H+ + D-fructose-1-phosphate  (cytosol)
   Genes: 1590_._310_._peg_._1770

4. ATP:D-fructose-1-phosphate 6-phosphotransferase, EC 2.7.1.56
   ATP + D-fructose-1-phosphate <=> ADP + H+ + D-fructose-1,6-bisphosphate  (cytosol)
   Genes: 1590_._310_._peg_._710 or 1590_._310_._peg_._2597

5. D-Fructose 1-phosphate D-glyceraldehyde-3-phosphate-lyase, EC 4.1.2.13
   D-fructose-1-phosphate <=> Glycerone-phosphate + D-Glyceraldehyde  (cytosol)
   Genes: 1590_._310_._peg_._2184

6. L-Rhamnulose-1-phosphate lactaldehyde-lyase, EC 4.1.2.19
   L-Rhamnulose 1-phosphate <=> Glycerone-phosphate + L-Lactaldehyde  (cytosol)
   Genes: 1590_._310_._peg_._237 or 1590_._310_._peg_._2542

7. ATP:D-glyceraldehyde 3-phosphotransferase, EC 2.7.1.28
   ATP + D-Glyceraldehyde <=> ADP + H+ + Glyceraldehyde3-phosphate  (cytosol)
   Genes: 1590_._310_._peg_._2765

Genes: 1590_._310_._peg_._2765, 1590_._310_._peg_._710, 1590_._310_._peg_._2597, 1590_._310_._peg_._2508, 1590_._310_._peg_._1770, 1590_._310_._peg_._2184, 1590_._310_._peg_._237, 1590_._310_._peg_._2542

Subsystem: Fructose and mannose metabolism